16bestgem Phytophthora infestans: TCA cycle IV (2-oxoglutarate decarboxylase)
Organism: Phytophthora infestans
6 reactions and 22 genes.

- (S)-malate ⇌ fumarate + H2O in the cytosol. (S)-Malate hydro-lyase, encoded by (PITG_06604T0) or (PITG_00117T0) or (PITG_19351T0).
- an electron-transfer quinone + succinate ⇌ an electron-transfer quinol + fumarate in the cytosol. RXN-14971, encoded by (PITG_16480T0) or (PITG_18354T0) or (PITG_12905T0) or (PITG_10951T0 and PITG_17237T0) or (PITG_19547T0 and PITG_19550T0) or (PITG_11138T0).
- D-threo-isocitrate + NADP+ ⇌ 2-oxoglutarate + CO2 + NADPH in the cytosol. IDH (ambiguous), encoded by (PITG_23158T0 and PITG_07056T0) or (PITG_07056T0) or (PITG_23158T0).
- (S)-malate + NAD+ ⇌ oxaloacetate + NADH + H+ in the cytosol. (S)-malate:NAD+ oxidoreductase, encoded by (PITG_13614T0) or (PITG_15476T0) or (PITG_11088T0) or (PITG_03916T0) or (PITG_21153T0).
- acetyl-CoA + H2O + oxaloacetate → citrate + CoA + H+ in the cytosol. Citrate oxaloacetate-lyase ((pro-3S)-CH2COO- -> acetyl-CoA), encoded by PITG_02049T0.
- succinate semialdehyde + NADP+ + H2O → succinate + NADPH + 2 H+ in the cytosol. Succinate-semialdehyde:NADP+ oxidoreductase, encoded by (PITG_01549T0) or (PITG_04857T0) or (PITG_01909T0).